Phenylalanine, tyrosine and tryptophan biosynthesis in Lancefieldella parvula DSM 20469
Subsystem of KBase model GCF_000024225.1, a genome-scale metabolic model of Lancefieldella parvula DSM 20469. It holds 15 reactions and 7 genes.
The model file names no subsystems; reactions are grouped by the subsystem or pathway that their identifiers have in BiGG, VMH, KEGG or MetaCyc, so a group may be only a fragment of its pathway.

1. ATP:shikimate 3-phosphotransferase (rxn01739_c0), EC 2.7.1.71
   ATP + Shikimate <-> ADP + H+ + 3-phosphoshikimate  (cytosol)
   Genes: APAR_RS03390 and APAR_RS02370

2. Phosphoenolpyruvate:3-phosphoshikimate 5-O-(1-carboxyvinyl)-transferase (rxn02476_c0), EC 2.5.1.19
   Phosphoenolpyruvate + 3-phosphoshikimate <-> Phosphate + 5-O--1-Carboxyvinyl-3-phosphoshikimate  (cytosol)
   Genes: aroA [APAR_RS03405]

3. 5-O-(1-Carboxyvinyl)-3-phosphoshikimate phosphate-lyase (chorismate-forming) (rxn01255_c0), EC 4.2.3.5
   5-O--1-Carboxyvinyl-3-phosphoshikimate -> Phosphate + Chorismate  (cytosol)
   Genes: aroC [APAR_RS03400]

4. chorismate pyruvate-lyase (amino-accepting; anthranilate-forming) (rxn00726_c0), EC 4.1.3.27
   NH3 + Chorismate -> H2O + Pyruvate + H+ + Anthranilate  (cytosol)

5. N-(5-Phospho-D-ribosyl)anthranilate:pyrophosphate phosphoribosyl-transferase (rxn00791_c0), EC 2.4.2.18
   Anthranilate + PRPP -> PPi + H+ + N-5-phosphoribosyl-anthranilate  (cytosol)

6. N-(5-Phospho-beta-D-ribosyl)anthranilate ketol-isomerase (rxn02508_c0), EC 5.3.1.24
   N-5-phosphoribosyl-anthranilate -> 1-(2-carboxyphenylamino)-1-deoxyribulose 5-phosphate  (cytosol)

7. 1-(2-Carboxyphenylamino)-1-deoxy-D-ribulose-5-phosphate carboxy-lyase(cyclizing) (rxn02507_c0), EC 4.1.1.48
   H+ + 1-(2-carboxyphenylamino)-1-deoxyribulose 5-phosphate -> H2O + CO2 + Indoleglycerol phosphate  (cytosol)

8. Chorismate pyruvatemutase (rxn01256_c0), EC 5.4.99.5
   Chorismate -> Prephenate  (cytosol)

9. L-arogenate:2-oxoglutarate aminotransferase (rxn01270_c0), EC 2.6.1.57, 2.6.1.78
   Oxaloacetate + Pretyrosine <-> L-Aspartate + Prephenate  (cytosol)
   Genes: APAR_RS00565

10. prephenate hydro-lyase (decarboxylating; phenylpyruvate-forming) (rxn01000_c0), EC 4.2.1.51, 4.2.1.91
   H+ + Prephenate -> H2O + CO2 + Phenylpyruvate  (cytosol)

11. Prephenate:NADP+ oxidoreductase(decarboxylating) (rxn01269_c0), EC 1.3.1.13
   NADP + Prephenate -> NADPH + CO2 + p-hydroxyphenylpyruvate  (cytosol)

12. Shikimate:NADP+ 3-oxidoreductase (rxn01740_c0), EC 1.1.1.25, 1.1.1.282
   NADP + Shikimate <-> NADPH + H+ + 3-Dehydroshikimate  (cytosol)
   Genes: APAR_RS03390

13. Phosphoenolpyruvate:D-erythrose-4-phosphate C-(1-carboxyvinyl)transferase (phosphate hydrolysing, 2-carboxy-2-oxoethyl-forming) (rxn01332_c0), EC 2.5.1.54, 4.1.2.15
   H2O + Phosphoenolpyruvate + D-Erythrose4-phosphate -> Phosphate + DAHP  (cytosol)

14. 2-Dehydro-3-deoxy-D-arabino-heptonate 7-phosphate phosphate-lyase (cyclyzing) (rxn02212_c0), EC 4.2.3.4
   DAHP -> Phosphate + 5-Dehydroquinate  (cytosol)
   Genes: aroB [APAR_RS03415]

15. 3-Dehydroquinate hydro-lyase (rxn02213_c0), EC 4.2.1.10
   5-Dehydroquinate -> H2O + 3-Dehydroshikimate  (cytosol)
   Genes: APAR_RS03385

Genes: APAR_RS03390, APAR_RS02370, aroB, aroC, APAR_RS00565, aroA, APAR_RS03385